fatty acid synthesis in Arabidopsis thaliana
Subsystem of Model Exported from COBRA Toolbox (emilpaulitz/PCM), a genome-scale metabolic model of Arabidopsis thaliana. It holds 42 reactions and 25 genes.

1. A-CoA carboxylase, EC 6.4.1.2
   Adenosine 5-triphosphate + [FA0705] CoA 2:0 [Acetyl coenzyme A] + Bicarbonate => Adenosine 5-diphosphate + Orthophosphate + H+, proton + [FA0705] CoA 3:1;O2 [Malonyl-Coenzyme A]  (chloroplast)
   Genes: (accD [AtCg00500] and CAC3 [At2g38040] and BCCP2 [At5g15530] and (lcl_NC_052398.1_prot_XP_008801435.1_153 or lcl_NC_052400.1_prot_XP_008798175.2_208)) or (accD [AtCg00500] and CAC3 [At2g38040] and CAC1 [At5g16390] and (lcl_NC_052398.1_prot_XP_008801435.1_153 or lcl_NC_052400.1_prot_XP_008798175.2_208))

2. enoyl-(acyl carrier protein) reductase, EC 1.3.1.9
   Nicotinamide adenine dinucleotide - reduced + H+, proton + [FA0706] 4:1(2E)-acp [But-2-enoyl-(acyl-carrier-protein)] => Nicotinamide adenine dinucleotide + [FA0706] 4:0-acp [Butyryl-(acyl-carrier-protein)]  (chloroplast)

3. ketoacyl-(ACP) synthase I, EC 2.3.1.41
   H+, proton + Malonyl-acyl-carrier-protein + [FA0706] 4:0-acp [Butyryl-(acyl-carrier-protein)] => CO2, carbon dioxide + holo-[acyl-carrier-protein] + [FA0706] 6:1;O-acp [3-Oxohexanoyl-(acyl-carrier-protein)]  (chloroplast)
   Genes: LOC103702492
   Evidence: PMID 21081696

4. malonyl-CoA:[acyl-carrier-protein] S-malonyltransferase, EC 2.3.1.39, 2.3.1.85, 2.3.1.86, 2.3.1.-
   [FA0705] CoA 3:1;O2 [Malonyl-Coenzyme A] + holo-[acyl-carrier-protein] <=> Coenzyme A + Malonyl-acyl-carrier-protein  (chloroplast)
   Genes: lcl_NC_052394.1_prot_XP_008804135.2_630

5. ketoacyl-(ACP) synthase I, EC 2.3.1.41
   H+, proton + Malonyl-acyl-carrier-protein + [FA0706] 6:0-acp [Hexanoyl-(acyl-carrier-protein)] => CO2, carbon dioxide + holo-[acyl-carrier-protein] + [FA0706] 8:1;O-acp [3-Oxooctanoyl-(acyl-carrier-protein)]  (chloroplast)
   Genes: LOC103702492
   Evidence: PMID 21081696

6. decanoyl-[acyl-carrier protein] hydrolase, EC 3.1.2.21
   H2O, water + [FA0706] 10:0-acp [Decanoyl-(acyl-carrier-protein)] <=> H+, proton + holo-[acyl-carrier-protein] + Decanoic acid  (chloroplast)
   Genes: Q39473

7. enoyl-(acyl carrier protein) reductase, EC 1.3.1.9
   Nicotinamide adenine dinucleotide - reduced + H+, proton + [FA0706] 6:1(2E)-acp [trans-Hex-2-enoyl-(acyl-carrier-protein)] => Nicotinamide adenine dinucleotide + [FA0706] 6:0-acp [Hexanoyl-(acyl-carrier-protein)]  (chloroplast)

8. enoyl-(acyl carrier protein) reductase, EC 1.3.1.9
   Nicotinamide adenine dinucleotide - reduced + H+, proton + [FA0706] 8:1(2E)-acp [trans-Oct-2-enoyl-(acyl-carrier-protein)] => Nicotinamide adenine dinucleotide + [FA0706] 8:0-acp [Octanoyl-(acyl-carrier-protein)]  (chloroplast)

9. ketoacyl-(ACP) synthase I, EC 2.3.1.41
   H+, proton + Malonyl-acyl-carrier-protein + [FA0706] 8:0-acp [Octanoyl-(acyl-carrier-protein)] => CO2, carbon dioxide + holo-[acyl-carrier-protein] + [FA0706] 10:1;O-acp [3-Oxodecanoyl-(acyl-carrier-protein)]  (chloroplast)
   Genes: LOC103702492
   Evidence: PMID 21081696

10. dodecanoyl-[acyl-carrier-protein] hydrolase, EC 3.1.2.21
   H2O, water + [FA0706] 12:0-acp [Lauroyl-(acyl-carrier-protein)] <=> H+, proton + holo-[acyl-carrier-protein] + Dodecanoic acid  (chloroplast)
   Genes: FaTA [At3g25110] or AT4G13050 [At4g13050]

11. enoyl-(acyl carrier protein) reductase, EC 1.3.1.9
   Nicotinamide adenine dinucleotide - reduced + H+, proton + [FA0706] 10:1(2E)-acp [10:1(2E)-acp [trans-Dec-2-enoyl-(acyl-carrier-protein)]] => Nicotinamide adenine dinucleotide + [FA0706] 10:0-acp [Decanoyl-(acyl-carrier-protein)]  (chloroplast)

12. ketoacyl-(ACP) synthase I, EC 2.3.1.41
   H+, proton + Malonyl-acyl-carrier-protein + [FA0706] 10:0-acp [Decanoyl-(acyl-carrier-protein)] => CO2, carbon dioxide + holo-[acyl-carrier-protein] + [FA0706] 12:1;O-acp [3-Oxododecanoyl-(acyl-carrier-protein)]  (chloroplast)
   Genes: LOC103702492
   Evidence: PMID 21081696

13. octanoyl-[acyl-carrier protein] hydrolase, EC 3.1.2.21
   H2O, water + [FA0706] 8:0-acp [Octanoyl-(acyl-carrier-protein)] <=> holo-[acyl-carrier-protein] + Octanoic acid  (chloroplast)
   Genes: Q39473

14. 3-oxoacyl-(acyl-carrier-protein) reductase, EC 1.1.1.100
   Nicotinamide adenine dinucleotide phosphate - reduced + H+, proton + [FA0706] 12:1;O-acp [3-Oxododecanoyl-(acyl-carrier-protein)] => Nicotinamide adenine dinucleotide phosphate + [FA0706] 12:0;O-acp [(R)-3-Hydroxydodecanoyl-(acyl-carrier-protein)]  (chloroplast)
   Genes: LOC103708014 or LOC120112174

15. 3-hydroxyacyl-(acyl-carrier-protein) dehydratase, EC 4.2.1.59
   [FA0706] 12:0;O-acp [(R)-3-Hydroxydodecanoyl-(acyl-carrier-protein)] => H2O, water + [FA0706] 12:1(2E)-acp [trans-Dodec-2-enoyl-(acyl-carrier-protein)]  (chloroplast)
   Genes: LOC103701264
   Evidence: PMID 19101548

16. acyl-ACP Thioesterase, EC 3.1.2.14
   H2O, water + [FA0706] 16:0-acp [Hexadecanoyl-[acyl-carrier-protein]] => H+, proton + holo-[acyl-carrier-protein] + [FA0101] FA 16:0  (chloroplast)
   Genes: lcl_NC_052398.1_prot_XP_008794588.1_1698
   Evidence: PMID 12061798

17. enoyl-(acyl carrier protein) reductase, EC 1.3.1.9
   Nicotinamide adenine dinucleotide - reduced + H+, proton + [FA0706] 12:1(2E)-acp [trans-Dodec-2-enoyl-(acyl-carrier-protein)] => Nicotinamide adenine dinucleotide + [FA0706] 12:0-acp [Lauroyl-(acyl-carrier-protein)]  (chloroplast)

18. ketoacyl-(ACP) synthase I, EC 2.3.1.41
   H+, proton + Malonyl-acyl-carrier-protein + [FA0706] 12:0-acp [Lauroyl-(acyl-carrier-protein)] => CO2, carbon dioxide + holo-[acyl-carrier-protein] + [FA0706] 14:1;O-acp [3-Oxotetradecanoyl-(acyl-carrier-protein)]  (chloroplast)
   Genes: LOC103702492
   Evidence: PMID 21081696

19. 3-oxoacyl-(acyl-carrier-protein) reductase, EC 1.1.1.100
   Nicotinamide adenine dinucleotide phosphate - reduced + H+, proton + [FA0706] 14:1;O-acp [3-Oxotetradecanoyl-(acyl-carrier-protein)] => Nicotinamide adenine dinucleotide phosphate + [FA0706] 14:0;O-acp [(3R)-3-Hydroxytetradecanoyl-(acyl-carrier-protein)]  (chloroplast)
   Genes: LOC103708014 or LOC120112174

20. 3-hydroxyacyl-(acyl-carrier-protein) dehydratase, EC 4.2.1.59
   [FA0706] 14:0;O-acp [(3R)-3-Hydroxytetradecanoyl-(acyl-carrier-protein)] => H2O, water + [FA0706] 14:1(2E)-acp [trans-Tetradec-2-enoyl-(acyl-carrier-protein)]  (chloroplast)
   Genes: LOC103701264
   Evidence: PMID 19101548

21. acyl-ACP Thioesterase, EC 3.1.2.14
   H2O, water + [FA0706] 18:0-acp [Stearoyl-(acyl-carrier-protein)] => H+, proton + holo-[acyl-carrier-protein] + [FA0101] FA 18:0  (chloroplast)
   Genes: lcl_NC_052398.1_prot_XP_008794588.1_1698
   Evidence: PMID 12061798

22. enoyl-(acyl carrier protein) reductase, EC 1.3.1.9
   Nicotinamide adenine dinucleotide - reduced + H+, proton + [FA0706] 14:1(2E)-acp [trans-Tetradec-2-enoyl-(acyl-carrier-protein)] => Nicotinamide adenine dinucleotide + [FA0706] 14:0-acp [Tetradecanoyl-(acyl-carrier-protein)]  (chloroplast)

23. ketoacyl-(ACP) synthase I, EC 2.3.1.41
   H+, proton + Malonyl-acyl-carrier-protein + [FA0706] 14:0-acp [Tetradecanoyl-(acyl-carrier-protein)] => CO2, carbon dioxide + holo-[acyl-carrier-protein] + [FA0706] 16:1;O-acp [3-Oxohexadecanoyl-(acyl-carrier-protein)]  (chloroplast)
   Genes: LOC103702492
   Evidence: PMID 21081696

24. 3-oxoacyl-(acyl-carrier-protein) reductase, EC 1.1.1.100
   Nicotinamide adenine dinucleotide phosphate - reduced + H+, proton + [FA0706] 16:1;O-acp [3-Oxohexadecanoyl-(acyl-carrier-protein)] => Nicotinamide adenine dinucleotide phosphate + [FA0706] 16:0;O-acp [(3R)-3-Hydroxypalmitoyl-(acyl-carrier-protein)]  (chloroplast)
   Genes: LOC103708014 or LOC120112174

25. 3-hydroxyacyl-(acyl-carrier-protein) dehydratase, EC 4.2.1.59
   [FA0706] 16:0;O-acp [(3R)-3-Hydroxypalmitoyl-(acyl-carrier-protein)] => H2O, water + [FA0706] 16:1(2E)-acp [trans-Hexadec-2-enoyl-(acyl-carrier-protein)]  (chloroplast)
   Genes: LOC103701264
   Evidence: PMID 19101548

26. acyl-ACP Thioesterase, EC 3.1.2.14
   H2O, water + [FA0706] 18:1(9Z)-acp [Oleoyl-(acyl-carrier-protein)] => H+, proton + holo-[acyl-carrier-protein] + [FA0101] FA 18:1(9Z)  (chloroplast)
   Genes: lcl_NC_052398.1_prot_XP_008794588.1_1698
   Evidence: PMID 12061798

27. enoyl-(acyl carrier protein) reductase, EC 1.3.1.9
   Nicotinamide adenine dinucleotide - reduced + H+, proton + [FA0706] 16:1(2E)-acp [trans-Hexadec-2-enoyl-(acyl-carrier-protein)] => Nicotinamide adenine dinucleotide + [FA0706] 16:0-acp [Hexadecanoyl-[acyl-carrier-protein]]  (chloroplast)

28. ketoacyl-(ACP) synthase II, EC 2.3.1.179
   H+, proton + Malonyl-acyl-carrier-protein + [FA0706] 16:0-acp [Hexadecanoyl-[acyl-carrier-protein]] => CO2, carbon dioxide + holo-[acyl-carrier-protein] + [FA0706] 18:1;O-acp [3-Oxostearoyl-(acyl-carrier-protein)]  (chloroplast)
   Genes: LOC103702348 or LOC103702492

29. 3-oxoacyl-(acyl-carrier-protein) reductase, EC 1.1.1.100
   Nicotinamide adenine dinucleotide phosphate - reduced + H+, proton + [FA0706] 18:1;O-acp [3-Oxostearoyl-(acyl-carrier-protein)] => Nicotinamide adenine dinucleotide phosphate + [FA0706] 18:0;O-acp [(R)-3-Hydroxyoctadecanoyl-(acyl-carrier-protein)]  (chloroplast)
   Genes: LOC103708014 or LOC120112174

30. 3-hydroxyacyl-(acyl-carrier-protein) dehydratase, EC 4.2.1.59
   [FA0706] 18:0;O-acp [(R)-3-Hydroxyoctadecanoyl-(acyl-carrier-protein)] => H2O, water + [FA0706] 18:1(2E)-acp [trans-Octadec-2-enoyl-(acyl-carrier-protein)]  (chloroplast)
   Genes: LOC103701264
   Evidence: PMID 19101548

31. tetradecanoyl-[acyl-carrier protein] hydrolase, EC 3.1.2.14
   H2O, water + [FA0706] 14:0-acp [Tetradecanoyl-(acyl-carrier-protein)] => holo-[acyl-carrier-protein] + Tetradecanoic acid  (chloroplast)
   Genes: FaTA [At3g25110] or AT4G13050 [At4g13050]
   Note: Imported from aragem model, gpr from Uniprot

32. enoyl-(acyl carrier protein) reductase, EC 1.3.1.9
   Nicotinamide adenine dinucleotide - reduced + H+, proton + [FA0706] 18:1(2E)-acp [trans-Octadec-2-enoyl-(acyl-carrier-protein)] => Nicotinamide adenine dinucleotide + [FA0706] 18:0-acp [Stearoyl-(acyl-carrier-protein)]  (chloroplast)

33. stearoyl-(acyl-carrier-protein) 9-desaturase, EC 1.14.19.2
   O2, oxygen + 2 H+, proton + 2 Reduced ferredoxin + [FA0706] 18:0-acp [Stearoyl-(acyl-carrier-protein)] => 2 H2O, water + 2 Oxidized ferredoxin + [FA0706] 18:1(9Z)-acp [Oleoyl-(acyl-carrier-protein)]  (chloroplast)
   Genes: LOC103706520 or LOC103710625 or LOC103713749 or LOC103716146 or LOC103721731 or lcl_NC_052398.1_prot_XP_008794663.2_1707 or lcl_NC_052405.1_prot_XP_008788872.2_1790
   Evidence: PMID 17072561

34. 3-oxoacyl-(acyl-carrier-protein) reductase, EC 1.1.1.100
   Nicotinamide adenine dinucleotide phosphate - reduced + H+, proton + [FA0706] 4:0-acp [Acetoacetyl-(acyl-carrier-protein)] => Nicotinamide adenine dinucleotide phosphate + [FA0706] 4:0;3OH-acp [(3R)-3-Hydroxybutanoyl-(acyl-carrier-protein)]  (chloroplast)
   Genes: LOC103708014 or LOC120112174

35. 3-hydroxyacyl-(acyl-carrier-protein) dehydratase, EC 4.2.1.59
   [FA0706] 4:0;3OH-acp [(3R)-3-Hydroxybutanoyl-(acyl-carrier-protein)] => H2O, water + [FA0706] 4:1(2E)-acp [But-2-enoyl-(acyl-carrier-protein)]  (chloroplast)
   Genes: LOC103701264
   Evidence: PMID 19101548

36. 3-oxoacyl-(acyl-carrier-protein) reductase, EC 1.1.1.100
   Nicotinamide adenine dinucleotide phosphate - reduced + H+, proton + [FA0706] 6:1;O-acp [3-Oxohexanoyl-(acyl-carrier-protein)] => Nicotinamide adenine dinucleotide phosphate + [FA0706] 6:0;O-acp [(R)-3-Hydroxyhexanoyl-(acyl-carrier-protein)]  (chloroplast)
   Genes: LOC103708014 or LOC120112174

37. 3-hydroxyacyl-(acyl-carrier-protein) dehydratase, EC 4.2.1.59
   [FA0706] 6:0;O-acp [(R)-3-Hydroxyhexanoyl-(acyl-carrier-protein)] => H2O, water + [FA0706] 6:1(2E)-acp [trans-Hex-2-enoyl-(acyl-carrier-protein)]  (chloroplast)
   Genes: LOC103701264
   Evidence: PMID 19101548

38. 3-oxoacyl-(acyl-carrier-protein) reductase, EC 1.1.1.100
   Nicotinamide adenine dinucleotide phosphate - reduced + H+, proton + [FA0706] 8:1;O-acp [3-Oxooctanoyl-(acyl-carrier-protein)] => Nicotinamide adenine dinucleotide phosphate + [FA0706] 8:1;O-acp [(3R)-3-Hydroxyoctanoyl-(acyl-carrier-protein)]  (chloroplast)
   Genes: LOC103708014 or LOC120112174

39. 3-hydroxyacyl-(acyl-carrier-protein) dehydratase, EC 4.2.1.59
   [FA0706] 8:1;O-acp [(3R)-3-Hydroxyoctanoyl-(acyl-carrier-protein)] => H2O, water + [FA0706] 8:1(2E)-acp [trans-Oct-2-enoyl-(acyl-carrier-protein)]  (chloroplast)
   Genes: LOC103701264
   Evidence: PMID 19101548

40. 3-oxoacyl-(acyl-carrier-protein) reductase, EC 1.1.1.100
   Nicotinamide adenine dinucleotide phosphate - reduced + H+, proton + [FA0706] 10:1;O-acp [3-Oxodecanoyl-(acyl-carrier-protein)] => Nicotinamide adenine dinucleotide phosphate + [FA0706] 10:0;O-acp [(R)-3-Hydroxydecanoyl-(acyl-carrier-protein)]  (chloroplast)
   Genes: LOC103708014 or LOC120112174

41. 3-hydroxyacyl-(acyl-carrier-protein) dehydratase, EC 4.2.1.59
   [FA0706] 10:0;O-acp [(R)-3-Hydroxydecanoyl-(acyl-carrier-protein)] => H2O, water + [FA0706] 10:1(2E)-acp [10:1(2E)-acp [trans-Dec-2-enoyl-(acyl-carrier-protein)]]  (chloroplast)
   Genes: LOC103701264
   Evidence: PMID 19101548

42. ketoacyl-(ACP) synthase III, EC 2.3.1.180
   [FA0705] CoA 2:0 [Acetyl coenzyme A] + H+, proton + Malonyl-acyl-carrier-protein => Coenzyme A + CO2, carbon dioxide + [FA0706] 4:0-acp [Acetoacetyl-(acyl-carrier-protein)]  (chloroplast)
   Genes: LOC103713166 or LOC103716414
   Evidence: PMID 20547590